Monobactam biosynthesis - Thermoanaerobacter sp. X513
KEGG pathway thx00261
Organism: Thermoanaerobacter sp. X513 (Prokaryotes > Bacteria > Clostridia > Thermoanaerobacter)
Projected from a reference pathway through KEGG orthologs, so not all of it need apply to this organism.
Class: Metabolism > Biosynthesis of other secondary metabolites

Monobactams are beta-lactam antibiotics containing a monocyclic beta-lactam nucleus, which is structurally different from penicillin and cephalosporin core structures with another fused ring. This diagram shows biosynthesis of nocardicin A, a naturally occurring monobactam, via the pentapeptide formed by condensation of L-4-hydroxyphenylglycine (L-pHPG), L-arginine and L-serine. Other naturally occurring monobactams are also shown but the biosynthetic pathway is not yet fully characterized. Sulfazecin and other 3-aminomonobactamic acid derivatives are derived from serine or threonine, and tabtoxinine-beta-lactam is a phytotoxin. Aztreonam, a synthetic monobactam originally isolated as SQ 26,180 from Chromobacterium violaceum, is the first clinically used monobactam.

Reactions:
  L-Aspartate => 4-Phospho-L-aspartate. ATP + L-Aspartate <=> ADP + 4-Phospho-L-aspartate (R00480, EC 2.7.2.4). Catalysed by aspartate kinase: Thet_1266.
  Pyruvate + L-Aspartate 4-semialdehyde => (2S,4S)-4-Hydroxy-2,3,4,5-tetrahydrodipicolinate. L-Aspartate 4-semialdehyde + Pyruvate <=> (2S,4S)-4-Hydroxy-2,3,4,5-tetrahydrodipicolinate + H2O (R10147, EC 4.3.3.7). Catalysed by 4-hydroxy-tetrahydrodipicolinate synthase: Thet_0751.
  (2S,4S)-4-Hydroxy-2,3,4,5-tetrahydrodipicolinate => 2,3,4,5-Tetrahydrodipicolinate. 2,3,4,5-Tetrahydrodipicolinate + NAD+ + H2O <=> (2S,4S)-4-Hydroxy-2,3,4,5-tetrahydrodipicolinate + NADH + H+ (R04198, EC 1.17.1.8). Catalysed by 4-hydroxy-tetrahydrodipicolinate reductase: Thet_0750.
  (2S,4S)-4-Hydroxy-2,3,4,5-tetrahydrodipicolinate => 2,3,4,5-Tetrahydrodipicolinate. 2,3,4,5-Tetrahydrodipicolinate + NADP+ + H2O <=> (2S,4S)-4-Hydroxy-2,3,4,5-tetrahydrodipicolinate + NADPH + H+ (R04199, EC 1.17.1.8). Catalysed by 4-hydroxy-tetrahydrodipicolinate reductase: Thet_0750.

Other genes on the map:
  Thet_0752: aspartate-semialdehyde dehydrogenase [K00133; EC 1.2.1.11]
